Phosphonate and phosphinate metabolism in Treponema putidum
Subsystem of 221027.38 (emmamglass/ProbioticsAndWomensHealth), a genome-scale metabolic model of Treponema putidum. It holds 3 reactions and 3 genes.
The model file names no subsystems; reactions are grouped by the subsystem or pathway that their identifiers have in BiGG, VMH, KEGG or MetaCyc, so a group may be only a fragment of its pathway.
The model names genes by KEGG entries, such as tpk:JO40_09725. These are probably homologs, not this organism's own genes.

1. (2-Aminoethyl)phosphonate:pyruvate aminotransferase, EC 2.6.1.37
   Ciliatine + Pyruvate ⇌ L-Alanine + Phosphonoacetaldehyde  (cytosol)
   Genes: tpk:JO40_09725

2. Phosphoenolpyruvate 2,3-phosphonomutase, EC 5.4.2.9
   3-Phosphonopyruvate → Phosphoenolpyruvate + H+  (cytosol)
   Genes: lbq:CKQ53_06560

3. 3-phosphonopyruvate carboxy-lyase, EC 4.1.1.82
   H+ + 3-Phosphonopyruvate → CO2 + Phosphonoacetaldehyde  (cytosol)
   Genes: tpk:JO40_09720

Genes: tpk:JO40_09725, lbq:CKQ53_06560, tpk:JO40_09720